Geraniol degradation in an organism or community that the file does not name
Subsystem of Model Exported from COBRA Toolbox (ashi198/GSMM_internship), a genome-scale metabolic model of an organism or community that the file does not name. It holds 4 reactions and 6 genes.

- Geranyl diphosphate + H2O <-> (3R)-Linalool + Diphosphate in the cytoplasm. geranyl-diphosphate diphosphate-lyase [(3R)-linalool-forming], encoded by fig|6666666.1014822.peg.5029.
- ATP + cis-Geranyl-CoA + Bicarbonate <-> ADP + H+ + Isohexenyl-glutaconyl-CoA + phosphate in the cytoplasm. geranoyl-CoA:carbon-dioxide ligase (ADP-forming), encoded by fig|6666666.1014822.peg.1260.
- H2O + NAD+ + trans-Citral <-> Geranic acid + 2 H+ + NADH in the cytoplasm. geranial:NAD+ oxidoreductase, encoded by fig|6666666.1014822.peg.2548 or fig|6666666.1014822.peg.2503.
- 3-Hydroxy-5-methylhex-4-enoyl-CoA + NAD+ <-> 5-Methyl-3-oxo-4-hexenoyl-CoA + H+ + NADH in the cytoplasm. 3-hydroxy-5-methylhex-4-enoyl-CoA:NAD+ oxidoreductase, encoded by fig|6666666.1014822.peg.1771 or fig|6666666.1014822.peg.4354.

Genes: fig|6666666.1014822.peg.5029, fig|6666666.1014822.peg.1260, fig|6666666.1014822.peg.2548, fig|6666666.1014822.peg.2503, fig|6666666.1014822.peg.1771, fig|6666666.1014822.peg.4354